PWY-6151-GS in an organism or community that the file does not name
Subsystem of C_scindens_ATCC35704 (cumbof/muODE), a genome-scale metabolic model of an organism or community that the file does not name. It holds 4 reactions and 2 genes.

reaction | equation | compartment | EC | gene rule | PMID
rxn00126_c0: ATP:L-methionine S-adenosyltransferase | H2O + ATP + L-Methionine => PPi + Phosphate + H+ + S-Adenosyl-L-methionine | cytosol | 2.5.1.6 | CP036170_1_872 | -
rxn00955_c0: S-(5-deoxy-D-ribos-5-yl)-L-homocysteine homocysteine-lyase | H2O + S-Ribosylhomocysteine <=> D-Ribose + Homocysteine | cytosol | 4.4.1.21 | CP036170_1_3211 | -
rxn05958_c0: S-ribosylhomocysteine lyase | S-Ribosylhomocysteine <=> Homocysteine + 4-5-dihydroxy-2-3-pentanedione | cytosol | 4.4.1.21 | CP036170_1_3211 | -
rxn03264_c0: ATP:L-selenomethione S-adenosyltransferase | H2O + ATP + Selenomethionine => PPi + Phosphate + H+ + Se-Adenosylselenomethionine | cytosol | 2.5.1.6 | CP036170_1_872 | -